Path2Models BMID000000141579: Vitamin B6 metabolism
Organism: Pseudomonas entomophila (strain L48)
18 reactions and 15 genes.
The model assigns no subsystems; reactions are grouped by the KEGG pathway of their KEGG reaction, so a group may be only a fragment of its pathway. Arrows are two-way because the pipeline did not curate directions.

- H2O + pyridoxamine 5'-phosphate(1-) + dioxygen <=> NH4(+) + pyridoxal 5'-phosphate + hydrogen peroxide in the intracellular. Pyridoxamine-5'-phosphate:oxygen oxidoreductase (deaminating) (EC 1.4.3.5), encoded by pdxH or MetaCyc_GJB8_1203_MONOMER.
- H2O + dioxygen + pyridoxaminium(1+) <=> NH4(+) + hydrogen peroxide + pyridoxal in the intracellular. Pyridoxamine:oxygen oxidoreductase (deaminating) (EC 1.4.3.5), encoded by pdxH.
- H(+) + pyridoxal 5'-phosphate + ADP <=> ATP + pyridoxal in the intracellular. ATP:pyridoxal 5'-phosphotransferase (EC 2.7.1.35), encoded by pdxY or MetaCyc_GJB8_5229_MONOMER.
- dioxygen + pyridoxine <=> hydrogen peroxide + pyridoxal in the intracellular. Pyridoxine:oxygen oxidoreductase (deaminating) (EC 1.1.3.12, 1.4.3.5), encoded by pdxH.
- H(+) + pyridoxal + NADPH <=> pyridoxine + NADP(+) in the intracellular. Pyridoxine:NADP+ 4-oxidoreductase (EC 1.1.1.65), encoded by pdxH.
- H(+) + pyridoxine 5'-phosphate(2-) + ADP <=> ATP + pyridoxine in the intracellular. ATP:pyridoxine 5'-phosphotransferase (EC 2.7.1.-, 2.7.1.35), encoded by pdxY.
- H2O + pyridoxine 5'-phosphate(2-) <=> pyridoxine + phosphate in the intracellular. pyridoxine-5'-phosphate phosphohydrolase (EC 3.1.3.74), encoded by pdxY.
- pyridoxal + phosphate <=> pyridoxal 5'-phosphate + H2O in the intracellular. pyridoxal-5'-phosphate phosphohydrolase (EC 3.1.3.74), encoded by pdxY.
- dioxygen + pyridoxine 5'-phosphate(2-) <=> pyridoxal 5'-phosphate + hydrogen peroxide in the intracellular. Pyridoxine 5-phosphate:oxygen oxidoreductase (EC 1.4.3.5), encoded by pdxH or MetaCyc_GJB8_1203_MONOMER.
- H(+) + pyridoxamine 5'-phosphate(1-) + ADP <=> ATP + pyridoxaminium(1+) in the intracellular. ATP:pyridoxal 5'-phosphotransferase (EC 2.7.1.35), encoded by pdxY or MetaCyc_GJB8_5229_MONOMER.
- H2O + pyridoxamine 5'-phosphate(1-) <=> pyridoxaminium(1+) + phosphate in the intracellular. pyridoxamine-5'-phosphate phosphohydrolase (EC 3.1.3.74), encoded by pdxY.
- H(+) + 2 H2O + pyridoxine 5'-phosphate(2-) + phosphate <=> 3-ammonio-2-oxopropyl phosphate(1-) + 1-deoxy-D-xylulose 5-phosphate(2-) in the intracellular. pyridoxine 5'-phosphate synthase (EC 2.6.99.2), encoded by pdxJ or MetaCyc_GJB8_4068_MONOMER.
- 2 H(+) + (2S)-2-amino-3-oxo-4-(phosphonatooxy)butanoate <=> 3-ammonio-2-oxopropyl phosphate(1-) + CO(2) in the intracellular. R07406 (EC 1.1.1.262), no gene assigned.
- H2O + 4-(phosphonooxy)-L-threonine <=> 4-hydroxy-L-threonine + phosphate in the intracellular. O-Phospho-4-hydroxy-L-threonine phospho-lyase (adding water) (EC 4.2.3.1), encoded by thrC or thrC.
- 2 H(+) + NADH(2-) + (2S)-2-amino-3-oxo-4-(phosphonatooxy)butanoate <=> 4-(phosphonooxy)-L-threonine + NAD(+) in the intracellular. NAD-dependent threonine 4-phosphate dehydrogenase (EC 1.1.1.262), encoded by pdxA or MetaCyc_GJB8_394_MONOMER.
- H(+) + NADH(2-) + (R)-3-hydroxy-2-oxo-4-(phosphonatoooxy)butanoate <=> 4-O-phosphonato-D-erythronate(3-) + NAD(+) in the intracellular. 4-phospho-D-erythronate:NAD+ 2-oxidoreductase (EC 1.1.1.290), encoded by pdxB or MetaCyc_GJB8_3551_MONOMER.
- H2O + D-erythrose 4-phosphate(2-) + NAD(+) <=> 2 H(+) + NADH(2-) + 4-O-phosphonato-D-erythronate(3-) in the intracellular. D-erythrose 4-phosphate:NAD+ oxidoreductase (EC 1.2.1.72), encoded by epd or MetaCyc_GJB8_4765_MONOMER.
- 2-oxoglutarate + 4-(phosphonooxy)-L-threonine <=> (R)-3-hydroxy-2-oxo-4-(phosphonatoooxy)butanoate + L-glutamate in the intracellular. O-Phospho-4-hydroxy-L-threonine:2-oxoglutarate aminotransferase (EC 2.6.1.52), encoded by serC or MetaCyc_GJB8_1397_MONOMER.

Genes: pdxH, MetaCyc_GJB8_1203_MONOMER, pdxY, MetaCyc_GJB8_5229_MONOMER, thrC, pdxA, MetaCyc_GJB8_394_MONOMER, serC, MetaCyc_GJB8_1397_MONOMER, pdxB, MetaCyc_GJB8_3551_MONOMER, epd, MetaCyc_GJB8_4765_MONOMER, pdxJ, MetaCyc_GJB8_4068_MONOMER